AGORA2 Escherichia coli O157 H7 str EC4009: Drug metabolism (part 1 of 2)
Organism: Escherichia coli O157 H7 str EC4009
184 reactions and 5 genes.

1. 1-hydroxy S-ibuprofen beta-glucuronidase (1HIBUP_S_GLCAASE)
   1-hydroxy S-ibuprofen-glucuronide + H2O => 1-hydroxy S-ibuprofen + D-glucuronate + H+  (cytosol)
   Genes: 702430.3.4169_56.peg or 702430.3.4170_56.peg

2. 1-OH-midazolam-glucuronide beta-glucuronidase (1HMDGLUC_GLCAASE)
   1-OH-midazolam-glucuronide + H2O => 1-OH-midazolam + D-glucuronate  (cytosol)
   Genes: 702430.3.4169_56.peg or 702430.3.4170_56.peg

3. 2-hydroxy-atorvastatin-acyl-glucuronide beta-glucuronidase (2HATVACIDGLUC_GLCAASE)
   2-hydroxy-atorvastatin-acyl-glucuronide + H2O => 2-hydroxy-atorvastatin-acid / ortho-hydroxy-atorvastatin acid + D-glucuronate + H+  (cytosol)
   Genes: 702430.3.4169_56.peg or 702430.3.4170_56.peg

4. 2-hydroxy-atorvastatin-lactone-glucuronide beta-glucuronidase (2HATVLACGLUC_GLCAASE)
   2-hydroxy-atorvastatin-lactone-glucuronide + H2O => 2-hydroxy-atorvastatin-lactone / ortho-hydroxy-atorvastatin lactone + D-glucuronate  (cytosol)
   Genes: 702430.3.4169_56.peg or 702430.3.4170_56.peg

5. 2-hydroxy-S-ibuprofen beta-glucuronidase (2HIBUP_S_GLCAASE)
   2-hydroxy S-ibuprofen-glucuronide + H2O => 2-hydroxy-S-ibuprofen + D-glucuronate + H+  (cytosol)
   Genes: 702430.3.4169_56.peg or 702430.3.4170_56.peg

6. 2-Hydroxy Carbamazepine Glucuronide beta-glucuronidase (2OH_CBZ_GLC_GLCAASE)
   2-Hydroxy Carbamazepine Glucuronide + H2O => 2-Hydroxycarbamazepine + D-glucuronate  (cytosol)
   Genes: 702430.3.4169_56.peg or 702430.3.4170_56.peg

7. 2-Hydroxymetronidazole Glucuronide beta-glucuronidase (2OH_MTZ_GLC_GLCAASE)
   2-Hydroxymetronidazole Glucuronide + H2O => 2-Hydroxymetronidazole + D-glucuronate  (cytosol)
   Genes: 702430.3.4169_56.peg or 702430.3.4170_56.peg

8. 3-hydroxy S-ibuprofen beta-glucuronidase (3HIBUP_S_GLCAASE)
   3-hydroxy S-ibuprofen-glucuronide + H2O => 3-hydroxy S-ibuprofen + D-glucuronate + H+  (cytosol)
   Genes: 702430.3.4169_56.peg or 702430.3.4170_56.peg

9. 3-Hydroxy Carbamazepine Glucuronide beta-glucuronidase (3OH_CBZ_GLC_GLCAASE)
   3-Hydroxy Carbamazepine Glucuronide + H2O => 3-Hydroxycarbamazepine + D-glucuronate  (cytosol)
   Genes: 702430.3.4169_56.peg or 702430.3.4170_56.peg

10. 3-Hydroxydesloratadine Glucuronide beta-glucuronidase (3OH_DLOR_GLC_GLCAASE)
   3-Hydroxydesloratadine Glucuronide + H2O => 3-Hydroxydesloratadine + D-glucuronate  (cytosol)
   Genes: 702430.3.4169_56.peg or 702430.3.4170_56.peg

11. 3-Hydroxy N-Desethylamiodarone Glucuronide (3-Hydroxy_MDEA_Glc) (M15) beta-glucuronidase (3OH_MDEA_GLC_GLCAASE)
   3-Hydroxy N-Desethylamiodarone Glucuronide (3-Hydroxy_MDEA_Glc) (M15) + H2O => 3-Hydroxy N-Desethylamiodarone (3-Hydroxy_MDEA) (M8) + D-glucuronate  (cytosol)
   Genes: 702430.3.4169_56.peg or 702430.3.4170_56.peg

12. 3-Hydroxymorphinan O-Glucuronide beta-glucuronidase (3OH_MXN_GLC_GLCAASE)
   3-Hydroxymorphinan O-Glucuronide + H2O => 3-Hydroxymorphinan + D-glucuronate  (cytosol)
   Genes: 702430.3.4169_56.peg or 702430.3.4170_56.peg

13. 4-Dehydroxytempol 1-O-Glucuronide beta-glucuronidase (4DH_TPNO_1GLC_GLCAASE)
   4-Dehydroxytempol 1-O-Glucuronide + H2O => 4-Dehydroxytempol + D-glucuronate + H+  (cytosol)
   Genes: 702430.3.4169_56.peg or 702430.3.4170_56.peg

14. 4-OH-midazolam-glucuronide beta-glucuronidase (4HMDGLUC_GLCAASE)
   4-OH-midazolam-glucuronide + H2O => 4-OH-midazolam + D-glucuronate  (cytosol)
   Genes: 702430.3.4169_56.peg or 702430.3.4170_56.peg

15. 4-Hydroxydiclofenac Glucuronide beta-glucuronidase (4OH_DCF_GLC_GLCAASE)
   4-Hydroxydiclofenac Glucuronide + H2O => 4-Hydroxydiclofenac + D-glucuronate + H+  (cytosol)
   Genes: 702430.3.4169_56.peg or 702430.3.4170_56.peg

16. 4-Hydroxybenzyl Ketoprofen Glucuronide beta-glucuronidase (4OH_KP_GLC_GLCAASE)
   4-Hydroxybenzyl Ketoprofen Glucuronide + H2O => 4-Hydroxybenzyl Ketoprofen + D-glucuronate + H+  (cytosol)
   Genes: 702430.3.4169_56.peg or 702430.3.4170_56.peg

17. 4-Hydroxy Levamisole Glucuronide beta-glucuronidase (4OH_LEVOLE_GLC_GLCAASE)
   4-Hydroxy Levamisole Glucuronide + H2O => 4-Hydroxy Levamisole (M1) + D-glucuronate  (cytosol)
   Genes: 702430.3.4169_56.peg or 702430.3.4170_56.peg

18. 4-Hydroxymethamphetamine Glucuronide beta-glucuronidase (4OH_METH_GLC_GLCAASE)
   4-Hydroxymethamphetamine Glucuronide + H2O => 4-Hydroxymethamphetamine + D-glucuronate + H+  (cytosol)
   Genes: 702430.3.4169_56.peg or 702430.3.4170_56.peg

19. 4-Hydroxypropranolol Glucuronide beta-glucuronidase (4OH_PROPL_GLC_GLCAASE)
   4-Hydroxypropranolol Glucuronide + H2O => 4-Hydroxypropanolol + D-glucuronate  (cytosol)
   Genes: 702430.3.4169_56.peg or 702430.3.4170_56.peg

20. 4-Hydroxy Triazolam Glucuronide beta-glucuronidase (4OH_TRZ_GLC_GLCAASE)
   4-Hydroxy Triazolam Glucuronide + H2O => 4-Hydroxytriazolam + D-glucuronate  (cytosol)
   Genes: 702430.3.4169_56.peg or 702430.3.4170_56.peg

21. 4-Hydroxyvoriconazole Glucuronide beta-glucuronidase (4OH_VCZ_GLC_GLCAASE)
   4-Hydroxyvoriconazole Glucuronide + H2O => 4-Hydroxyvoriconazole + D-glucuronate + H+  (cytosol)
   Genes: 702430.3.4169_56.peg or 702430.3.4170_56.peg

22. 5-hydroxy-fluvastatin-glucuronide beta-glucuronidase (5OHFVSGLU_GLCAASE)
   5-hydroxy-fluvastatin-glucuronide + H2O => 5-hydroxy-fluvastatin + D-glucuronate  (cytosol)
   Genes: 702430.3.4169_56.peg or 702430.3.4170_56.peg

23. 5-Hydroxy-Sulfapyridine-O-Glucuronide beta-glucuronidase (5OH_SULFP_GLC_GLCAASE)
   5-Hydroxy-Sulfapyridine-O-Glucuronide + H2O => 5-Hydroxy-Sulfapyridine + D-glucuronate + H+  (cytosol)
   Genes: 702430.3.4169_56.peg or 702430.3.4170_56.peg

24. 6-beta-OH-gliclazide-glucuronide beta-glucuronidase (6BHGLZGLC_GLCAASE)
   6-beta-OH-gliclazide-glucuronide + H2O => 6-beta-OH-gliclazide + D-glucuronate  (cytosol)
   Genes: 702430.3.4169_56.peg or 702430.3.4170_56.peg

25. 6-hydroxy-fluvastatin-glucuronide beta-glucuronidase (6OHFVSGLU_GLCAASE)
   6-hydroxy-fluvastatin-glucuronide + H2O => 6-hydroxy-fluvastatin + D-glucuronate  (cytosol)
   Genes: 702430.3.4169_56.peg or 702430.3.4170_56.peg

26. 7-beta-OH-gliclazide beta-glucuronidase (7BHGLZ_GLCAASE)
   7-beta-OH-gliclazide-glucuronide + H2O => 7-beta-OH-gliclazide + D-glucuronate  (cytosol)
   Genes: 702430.3.4169_56.peg or 702430.3.4170_56.peg

27. 7-hydroxy-Efavirenz Glucuronide beta-glucuronidase (7OH_EFV_GLC_GLCAASE)
   7-hydroxy-Efavirenz Glucuronide + H2O => 7-hydroxy-Efavirenz + D-glucuronate + H+  (cytosol)
   Genes: 702430.3.4169_56.peg or 702430.3.4170_56.peg

28. 8 14-Dihydroxyefavirenz Glucuronide beta-glucuronidase (814DIOH_EFV_GLC_GLCAASE)
   8,14-Dihydroxyefavirenz Glucuronide + H2O => 8,14-Dihydroxyefavirenz + D-glucuronate + H+  (cytosol)
   Genes: 702430.3.4169_56.peg or 702430.3.4170_56.peg

29. 8-hydroxy-Efavirenz Glucuronide beta-glucuronidase (8OH_EFV_GLC_GLCAASE)
   8-hydroxy-Efavirenz Glucuronide + H2O => 8-hydroxy-Efavirenz + D-glucuronate + H+  (cytosol)
   Genes: 702430.3.4169_56.peg or 702430.3.4170_56.peg

30. 5-aminosalicylic acid acetylation (AC5ASAc)
   5-Aminosalicylic Acid (Mesalamine) + Acetyl-CoA => N-Acetyl-5-Aminosalicylic Acid + CoA  (cytosol)
   Genes: 702430.3.2319_48.peg or 702430.3.2320_48.peg

31. Acetaminophen glucuronide beta-glucuronidase (ACMPGLU_GLCAASE)
   Acetaminophen glucuronide + H2O => acetaminophen/ paracetamol + D-glucuronate  (cytosol)
   Genes: 702430.3.4169_56.peg or 702430.3.4170_56.peg

32. Acetaminophen Glucuronide beta-glucuronidase (ACMP_GLC_GLCAASE)
   Acetaminophen Glucuronide + H2O => acetaminophen/ paracetamol + D-glucuronate  (cytosol)
   Genes: 702430.3.4169_56.peg or 702430.3.4170_56.peg

33. Acetyl 4-Aminobenzoylglycine Glucuronide beta-glucuronidase (AC_AMN_B_GLY_GLC_GLCAASE)
   Acetyl 4-Aminobenzoylglycine Glucuronide + H2O => Acetyl 4-Aminobenzoylglycine + D-glucuronate  (cytosol)
   Genes: 702430.3.4169_56.peg or 702430.3.4170_56.peg

34. Glycerone Phosphate Phosphohydrolase (Fostamatinib), periplasmatic (ALKP_R788epp)
   O2 [periplasm] + R788 (Fostamatinib) [periplasm] => CO2 [periplasm] + H+ [cytosol] + phosphate [cytosol] + R406 [periplasm]

35. 4-Hydroxyalprazolam Glucuronide beta-glucuronidase (ALPZ_4OH_GLC_GLCAASE)
   4-Hydroxyalprazolam Glucuronide + H2O => 4-Hydroxyalprazolam + D-glucuronate  (cytosol)
   Genes: 702430.3.4169_56.peg or 702430.3.4170_56.peg

36. Alpha-Hydroxyalprazolam Glucuronide beta-glucuronidase (ALPZ_AOH_GLC_GLCAASE)
   Alpha-Hydroxyalprazolam Glucuronide + H2O => Alpha-Hydroxyalprazolam + D-glucuronate  (cytosol)
   Genes: 702430.3.4169_56.peg or 702430.3.4170_56.peg

37. Desmethylalfentanil Glucuronide (AM14 Glucuronide) beta-glucuronidase (AM14_GLC_GLCAASE)
   Desmethylalfentanil Glucuronide (AM14 Glucuronide) + H2O => Desmethylalfentanil (AM14) + D-glucuronate + H+  (cytosol)
   Genes: 702430.3.4169_56.peg or 702430.3.4170_56.peg

38. AM1c-glucuronide (cyclosporine) beta-glucuronidase (AM1CGLC_GLCAASE)
   AM1c-glucuronide (cyclosporine) + H2O => AM1c (cyclosporine) + D-glucuronate  (cytosol)
   Genes: 702430.3.4169_56.peg or 702430.3.4170_56.peg

39. N-(4-Hydroxyphenyl)Propanamide Glucuronide (AM5 Glucuronide) beta-glucuronidase (AM5_GLC_GLCAASE)
   N-(4-Hydroxyphenyl)Propanamide Glucuronide (AM5 Glucuronide) + H2O => N-(4-Hydroxyphenyl)Propanamide (AM5) + D-glucuronate + H+  (cytosol)
   Genes: 702430.3.4169_56.peg or 702430.3.4170_56.peg

40. Desmethylnoralfentanil Glucuronide (AM6 Glucuronide) beta-glucuronidase (AM6_GLC_GLCAASE)
   Desmethylnoralfentanil Glucuronide (AM6 Glucuronide) + H2O => Desmethylnoralfentanil (AM6) + D-glucuronate + H+  (cytosol)
   Genes: 702430.3.4169_56.peg or 702430.3.4170_56.peg

41. Carboxylamiodarone Glucuronide (M19) beta-glucuronidase (AMIO_C_GLC_GLCAASE)
   Carboxylamiodarone Glucuronide (M19) + H2O => Carboxylamiodarone (M12) + D-glucuronate + H+  (cytosol)
   Genes: 702430.3.4169_56.peg or 702430.3.4170_56.peg

42. Amiodarone Glucuronide (M16) beta-glucuronidase (AMIO_GLC_GLCAASE)
   Amiodarone Glucuronide (M16) + H2O => Amiodarone + D-glucuronate + H+  (cytosol)
   Genes: 702430.3.4169_56.peg or 702430.3.4170_56.peg

43. Amantadine M6 Glucuronide beta-glucuronidase (AMNTD_M6_GLC_GLCAASE)
   Amantadine M6 Glucuronide + H2O => Oxidation Product Of M3 M6 + D-glucuronate  (cytosol)
   Genes: 702430.3.4169_56.peg or 702430.3.4170_56.peg

44. 4-Aminobenzoylglycine Glucuronide beta-glucuronidase (AMN_B_GLY_GLC_GLCAASE)
   4-Aminobenzoylglycine Glucuronide + H2O => 4-Aminobenzoylglycine + D-glucuronate  (cytosol)
   Genes: 702430.3.4169_56.peg or 702430.3.4170_56.peg

45. atorvastatin-acyl-glucuronide / G2 beta-glucuronidase (ATVACYLGLUC_GLCAASE)
   atorvastatin-acyl-glucuronide / G2 => atorvastatin-lactone + D-glucuronate  (cytosol)
   Genes: 702430.3.4169_56.peg or 702430.3.4170_56.peg

46. atorvastatin-ether-glucuronide -G1 beta-glucuronidase (ATVETHGLUC_GLCAASE)
   atorvastatin-ether-glucuronide -G1 + 2 H2O => atorvastatin-acid + 2 D-glucuronate  (cytosol)
   Genes: 702430.3.4169_56.peg or 702430.3.4170_56.peg

47. atorvastatin-lactone-ether-glucuronide / G3 beta-glucuronidase (ATVLACGLUC_GLCAASE)
   atorvastatin-lactone-ether-glucuronide / G3 + H2O => atorvastatin-lactone + D-glucuronate  (cytosol)
   Genes: 702430.3.4169_56.peg or 702430.3.4170_56.peg

48. Bis-(P-Hydroxy-Phenyl)-Pyridyl-2-Methane Glucuronide beta-glucuronidase (BHPM_GLC_GLCAASE)
   Bis-(P-Hydroxy-Phenyl)-Pyridyl-2-Methane Glucuronide + H2O => (Bis-(P-Hydroxyphenyl)-Pyridyl-2-Methane + D-glucuronate + H+  (cytosol)
   Genes: 702430.3.4169_56.peg or 702430.3.4170_56.peg

49. BILR M10 beta-glucuronidase (BILR_M10_GLCAASE)
   BILR M10 + H2O => BILR 355 + D-glucuronate + H+  (cytosol)
   Genes: 702430.3.4169_56.peg or 702430.3.4170_56.peg

50. BILR M12 beta-glucuronidase (BILR_M12_GLCAASE)
   BILR M12 + H2O => BILR M7 + D-glucuronate + H+  (cytosol)
   Genes: 702430.3.4169_56.peg or 702430.3.4170_56.peg

51. BILR M15 beta-glucuronidase (BILR_M15_GLCAASE)
   BILR M15 + H2O => BILR M14 + D-glucuronate + H+  (cytosol)
   Genes: 702430.3.4169_56.peg or 702430.3.4170_56.peg

52. BILR M16 beta-glucuronidase (BILR_M16_GLCAASE)
   BILR M16 + H2O => BILR 355 + D-glucuronate + H+  (cytosol)
   Genes: 702430.3.4169_56.peg or 702430.3.4170_56.peg

53. Bosentan Glucuronide beta-glucuronidase (BSN_GLC_GLCAASE)
   Bosentan Glucuronide + H2O => Bosentan + D-glucuronate + H+  (cytosol)
   Genes: 702430.3.4169_56.peg or 702430.3.4170_56.peg

54. Benzoic Acid Glucuronide beta-glucuronidase (BZ_GLC_GLCAASE)
   Benzoic Acid Glucuronide + H2O => benzoate + D-glucuronate + H+  (cytosol)
   Genes: 702430.3.4169_56.peg or 702430.3.4170_56.peg

55. Chloramphenicol Microbiota nitroreduction, periplasmatic (CAP_NRepp)
   Chloramphenicol [periplasm] + H+ [cytosol] + NADPH [cytosol] <=> H2O [cytosol] + NADP+ [cytosol] + Nitrosochloramphenicol [periplasm]

56. S-carboxy ibuprofen beta-glucuronidase (CARIBUP_S_GLCAASE)
   S-carboxy ibuprofen glucuronide + H2O => S-carboxy ibuprofen + D-glucuronate + H+  (cytosol)
   Genes: 702430.3.4169_56.peg or 702430.3.4170_56.peg

57. Carbamazepine Glucuronide beta-glucuronidase (CBZ_GLC_GLCAASE)
   Carbamazepine Glucuronide + H2O => Carbamazepine + D-glucuronate  (cytosol)
   Genes: 702430.3.4169_56.peg or 702430.3.4170_56.peg

58. Cytochrome Cbb3 oxidase (Ubiquinol), periplasmatic (CCOuqpp)
   4 H+ [cytosol] + 0.5 O2 [cytosol] + Ubiquinol-8 [cytosol] => H2O [cytosol] + 4 H+ [periplasm] + Ubiquinone-8 [cytosol]

59. CD6168 Glucuronide beta-glucuronidase (CD6168_GLC_GLCAASE)
   CD6168 Glucuronide + H2O => CD6168 + D-glucuronate + 2 H+  (cytosol)
   Genes: 702430.3.4169_56.peg or 702430.3.4170_56.peg

60. Chloramphenicol 3-Glucuronide beta-glucuronidase (CHLPHNCL_GLC_GLCAASE)
   Chloramphenicol 3-Glucuronide + H2O => Chloramphenicol + D-glucuronate  (cytosol)
   Genes: 702430.3.4169_56.peg or 702430.3.4170_56.peg

61. Carboxycelecoxib Glucuronide beta-glucuronidase (CLCXB_C_GLC_GLCAASE)
   Carboxycelecoxib Glucuronide + H2O => Carboxycelecoxib + D-glucuronate + H+  (cytosol)
   Genes: 702430.3.4169_56.peg or 702430.3.4170_56.peg

62. Celecoxib Glucuronide beta-glucuronidase (CLCXB_GLC_GLCAASE)
   Celecoxib Glucuronide + H2O => Celecoxib + D-glucuronate  (cytosol)
   Genes: 702430.3.4169_56.peg or 702430.3.4170_56.peg

63. Clopidogrel Acyl-Beta-D-Glucuronide beta-glucuronidase (CLOBI_GLC_GLCAASE)
   Clopidogrel Acyl-Beta-D-Glucuronide + H2O => Clopidogrel Carboxylic Acid + D-glucuronate  (cytosol)
   Genes: 702430.3.4169_56.peg or 702430.3.4170_56.peg

64. cerivastatin-M1-glucuronide beta-glucuronidase (CVM1GLUC_GLCAASE)
   cerivastatin-M1-glucuronide + H2O => cerivastatin-M1 + D-glucuronate  (cytosol)
   Genes: 702430.3.4169_56.peg or 702430.3.4170_56.peg

65. cerivastatin-M23-glucuronide beta-glucuronidase (CVM23GLUC_GLCAASE)
   cerivastatin-M23-glucuronide + H2O => cerivastatin-M23 + D-glucuronate  (cytosol)
   Genes: 702430.3.4169_56.peg or 702430.3.4170_56.peg

66. Clonazepam Microbiota nitroreduction, periplasmatic (CZP_NRepp)
   Clonazepam [periplasm] + 3 H+ [cytosol] + 3 NADPH [cytosol] <=> 7-Aminoclonazepam [periplasm] + 2 H2O [cytosol] + 3 NADP+ [cytosol]

67. Deaminated Amiodarone Glucuronide (M14) beta-glucuronidase (DAA_GLC_GLCAASE)
   Deaminated Amiodarone Glucuronide (M14) + H2O => Deaminated Amiodarone (M5) + D-glucuronate  (cytosol)
   Genes: 702430.3.4169_56.peg or 702430.3.4170_56.peg

68. Diclofenac Acyl Glucuronide beta-glucuronidase (DCF_GLC_GLCAASE)
   Diclofenac Acyl Glucuronide + H2O => Diclofenac + D-glucuronate + H+  (cytosol)
   Genes: 702430.3.4169_56.peg or 702430.3.4170_56.peg

69. Di-N-Desethylamiodarone Glucuronide Conjugate (DDEA_Glc) beta-glucuronidase (DDEA_GLC_GLCAASE)
   Di-N-Desethylamiodarone Glucuronide Conjugate (DDEA_Glc) + H2O => Di-N-Desethylamiodarone (DDEA) + D-glucuronate  (cytosol)
   Genes: 702430.3.4169_56.peg or 702430.3.4170_56.peg

70. Desmethylastemozole Glucuronide beta-glucuronidase (DES_ASTZL_GLC_GLCAASE)
   Desmethylastemozole Glucuronide + H2O => Desmethylastemizole + D-glucuronate  (cytosol)
   Genes: 702430.3.4169_56.peg or 702430.3.4170_56.peg

71. Digoxin 16-Glucuronide beta-glucuronidase (DIGOXIN_GLC_GLCAASE)
   Digoxin 16-Glucuronide + H2O => Digoxin + D-glucuronate + H+  (cytosol)
   Genes: 702430.3.4169_56.peg or 702430.3.4170_56.peg

72. Deleobuvir Glucuronide beta-glucuronidase (DLB_GLC_GLCAASE)
   Deleobuvir Glucuronide + H2O => Deleobuvir + D-glucuronate + 2 H+  (cytosol)
   Genes: 702430.3.4169_56.peg or 702430.3.4170_56.peg

73. Donepezil Metabolite M11 beta-glucuronidase (DNPZ_M11_GLCAASE)
   Donepezil Metabolite M11 + H2O => 6-O-Desmethyldonepezil + D-glucuronate  (cytosol)
   Genes: 702430.3.4169_56.peg or 702430.3.4170_56.peg

74. Donepezil Metabolite M12 beta-glucuronidase (DNPZ_M12_GLCAASE)
   Donepezil Metabolite M12 + H2O => 5-O-Desmethyl Donepezil + D-glucuronate  (cytosol)
   Genes: 702430.3.4169_56.peg or 702430.3.4170_56.peg

75. Donepezil Metabolite M13 beta-glucuronidase (DNPZ_M13_GLCAASE)
   Donepezil Metabolite M13 + H2O => Donepezil Metabolite M9 + D-glucuronate  (cytosol)
   Genes: 702430.3.4169_56.peg or 702430.3.4170_56.peg

76. Donepezil Metabolite M14 beta-glucuronidase (DNPZ_M14_GLCAASE)
   Donepezil Metabolite M14 + H2O => Donepezil Metabolite M9 + D-glucuronate  (cytosol)
   Genes: 702430.3.4169_56.peg or 702430.3.4170_56.peg

77. Etravarine Dihydroxylated Glucuronide beta-glucuronidase (DOH_ETR_GLC_GLCAASE)
   Etravarine Dihydroxylated Glucuronide + H2O => Etravarine Dihydroxylated (M4, M5, M6) + D-glucuronate + H+  (cytosol)
   Genes: 702430.3.4169_56.peg or 702430.3.4170_56.peg

78. Dihydroxyvoriconazole Glucuronide beta-glucuronidase (DOH_VCZ_GLC_GLCAASE)
   Dihydroxyvoriconazole Glucuronide + H2O => Dihydroxyvoriconazole + D-glucuronate + H+  (cytosol)
   Genes: 702430.3.4169_56.peg or 702430.3.4170_56.peg

79. Dextrorphan O-Glucuronide beta-glucuronidase (DXO_GLC_GLCAASE)
   Dextrorphan O-Glucuronide + H2O => Dextrorphan + D-glucuronate + H+  (cytosol)
   Genes: 702430.3.4169_56.peg or 702430.3.4170_56.peg

80. Efavirenz Glucuronide beta-glucuronidase (EFV_GLC_GLCAASE)
   Efavirenz Glucuronide + H2O => Efavirenz + D-glucuronate + H+  (cytosol)
   Genes: 702430.3.4169_56.peg or 702430.3.4170_56.peg

81. Eltrombopag Glucuronide (M2) beta-glucuronidase (ELTR_GLC_GLCAASE)
   Eltrombopag Glucuronide (M2) + H2O => Eltrombopag + D-glucuronate + H+  (cytosol)
   Genes: 702430.3.4169_56.peg or 702430.3.4170_56.peg

82. Eltrombopag M4 (Glucuronide Conjugate) beta-glucuronidase (ELTR_M4_GLCAASE)
   Eltrombopag M4 (Glucuronide Conjugate) + H2O => D-glucuronate + H+ + Sb_Y (Intermediate Of M4)  (cytosol)
   Genes: 702430.3.4169_56.peg or 702430.3.4170_56.peg

83. Estradiol-17-glucuronide beta-glucuronidase (ESTRADIOLGLC_GLCAASE)
   17beta-estradiol 3-glucosiduronic acid + H2O => Estradiol c + D-glucuronate + H+  (cytosol)
   Genes: 702430.3.4169_56.peg or 702430.3.4170_56.peg

84. Estriol-16-glucuronide beta-glucuronidase (ESTRIOLGLC_GLCAASE)
   16-Glucuronide-estriol + H2O => Estriol c + D-glucuronate + H+  (cytosol)
   Genes: 702430.3.4169_56.peg or 702430.3.4170_56.peg

85. Estrone-3-glucuronide beta-glucuronidase (ESTRONEGLC_GLCAASE)
   estrone 3-glucosiduronic acid + H2O => Estrone cytosol + D-glucuronate + H+  (cytosol)
   Genes: 702430.3.4169_56.peg or 702430.3.4170_56.peg

86. Ezetimibe Glucuronide beta-glucuronidase (EZTMB_GLC_GLCAASE)
   Ezetimibe Glucuronide + H2O => Ezetimibe + D-glucuronate  (cytosol)
   Genes: 702430.3.4169_56.peg or 702430.3.4170_56.peg

87. Cytosine Deaminase (5-Fluorocytosine) (FCSND)
   5-Fluorocytosine + H2O + H+ => 5-Fluorouracil + Ammonium  (cytosol)
   Genes: 702430.3.2027.peg

88. Cytosine Deaminase (5-Fluorocytosine), periplasmatic (FCSNDepp)
   5-Fluorocytosine + H2O + H+ => 5-Fluorouracil + Ammonium  (periplasm)

89. fluvstatin-glucuronide beta-glucuronidase (FVSGLUC_GLCAASE)
   fluvstatin-glucuronide + H2O => fluvastatin + D-glucuronate  (cytosol)
   Genes: 702430.3.4169_56.peg or 702430.3.4170_56.peg

90. des-isopropyl-dihydro-fluvastatin-tetranor-glucuronide beta-glucuronidase (FVSTETGLU_GLCAASE)
   des-isopropyl-dihydro-fluvastatin-tetranor-glucuronide + H2O => des-isopropyl-dihydro-fluvastatin-tetranor + D-glucuronate  (cytosol)
   Genes: 702430.3.4169_56.peg or 702430.3.4170_56.peg

91. Galantamine Glucuronide beta-glucuronidase (GLTMN_GLC_GLCAASE)
   Galantamine Glucuronide + H2O => D-glucuronate + Galantamine  (cytosol)
   Genes: 702430.3.4169_56.peg or 702430.3.4170_56.peg

92. Gemfibrozil 1-O-Beta-Glucuronide beta-glucuronidase (GMFL_GLC_GLCAASE)
   Gemfibrozil 1-O-Beta-Glucuronide + H2O => D-glucuronate + Gemfibrozil + H+  (cytosol)
   Genes: 702430.3.4169_56.peg or 702430.3.4170_56.peg

93. M3 Glucuronide beta-glucuronidase (GMFL_MIII_GLC_GLCAASE)
   M3 Glucuronide + H2O => D-glucuronate + Gemfibrozil M3 (Benzoic Acid Metabolite) + H+  (cytosol)
   Genes: 702430.3.4169_56.peg or 702430.3.4170_56.peg